Terpenoid backbone biosynthesis in an organism that the file does not name
Subsystem of Published model iYO844, a genome-scale metabolic model of an organism that the file does not name. It holds 3 reactions and 1 gene.
The model file names no subsystems; reactions are grouped by the subsystem or pathway that their identifiers have in BiGG, VMH, KEGG or MetaCyc, so a group may be only a fragment of its pathway.

reaction | equation | compartment | EC | gene rule | PMID
HMGL: hydroxymethylglutaryl-CoA lyase | hmgcoa → acac + accoa | cytoplasm | 4.1.3.4 | BG13458 | -
GGTT: geranylgeranyltranstransferase | ggdp + ipdp → pendp + ppi | cytoplasm | 2.5.1.81 | - | -
PPTT: trans-pentaprenyltranstransferase | ipdp + pendp → hexdp + ppi | cytoplasm | 2.5.1.- | - | -